Model Exported from COBRA Toolbox (emilpaulitz/PCM): MetaCyc:palmitate biosynthesis II (type II fatty acid synthase)
Organism: an organism or community that the file does not name
4 reactions and 1 gene.

- Adenosine 5-triphosphate [chloroplast] + CoA [chloroplast] + [FA0101] FA 16:0 [outerChloroplastEnvelopeMembrane] -> Diphosphate, Pyrophosphate [chloroplast] + Adenosine 5-monophosphate [chloroplast] + [FA0705] CoA 16:0 [Palmitoyl-CoA] [outerChloroplastEnvelopeMembrane]. long chain fatty acyl-CoA synthetase (EC 6.2.1.3), encoded by LOC117837594. KEGG R01280.
- Adenosine 5-triphosphate [chloroplast] + CoA [chloroplast] + [FA0101] FA 16:1(7Z) [chloroplastMembrane] -> Diphosphate, Pyrophosphate [chloroplast] + Adenosine 5-monophosphate [chloroplast] + [FA0705] CoA 16:1(7Z) [cis-hexadec-7-enoyl-CoA] [chloroplastMembrane]. long chain fatty acyl-CoA synthetase (EC 6.2.1.3), encoded by LOC117837594. KEGG R01280.
- Adenosine 5-triphosphate [chloroplast] + CoA [chloroplast] + [FA0101] FA 16:2(7Z,10Z) [chloroplastMembrane] -> Diphosphate, Pyrophosphate [chloroplast] + Adenosine 5-monophosphate [chloroplast] + [FA0705] CoA 16:2(7Z,10Z) [(7Z,10Z)-Hexadecadienoyl-CoA] [chloroplastMembrane]. long chain fatty acyl-CoA synthetase (EC 6.2.1.3), encoded by LOC117837594. KEGG R01280.
- Adenosine 5-triphosphate [chloroplast] + CoA [chloroplast] + [FA0101] FA 16:3(7Z,10Z,13Z) [chloroplastMembrane] -> Diphosphate, Pyrophosphate [chloroplast] + Adenosine 5-monophosphate [chloroplast] + [FA0705] CoA 16:3(7Z,10Z,13Z) [(7Z,10Z,13Z)-Hexadecatrienoyl-CoA] [chloroplastMembrane]. long chain fatty acyl-CoA synthetase (EC 6.2.1.3), encoded by LOC117837594. KEGG R01280.